One subsystem of Chryseobacterium_0 (cgj-tang/MAMBO_MCMC_run), a genome-scale metabolic model of an organism or community that the file does not name: 11 reactions and 9 genes.
The model file names no subsystems; reactions are grouped by the subsystem or pathway that their identifiers have in BiGG, VMH, KEGG or MetaCyc, so a group may be only a fragment of its pathway.

1. [Acyl-carrier-protein] 4'-pantetheine-phosphohydrolase, EC 3.1.4.14
   H2O + ACP <-> Phosphopantetheine + apo-ACP  (cytosol_0)
   Genes: kb|g.1984.peg.403

2. ATP:pantetheine-4'-phosphate adenylyltransferase, EC 2.7.7.3
   ATP + Phosphopantetheine <-> PPi + Dephospho-CoA  (cytosol_0)
   Genes: kb|g.1984.peg.4165

3. ATP:dephospho-CoA 3'-phosphotransferase, EC 2.7.1.24
   ATP + Dephospho-CoA -> ADP + CoA  (cytosol_0)
   Genes: kb|g.1984.peg.264

4. ATP:pantothenate 4'-phosphotransferase, EC 2.7.1.33
   ATP + PAN <-> ADP + 4-phosphopantothenate  (cytosol_0)
   Genes: kb|g.1984.peg.3130

5. phosphopantothenate-cysteine ligase, EC 6.3.2.5
   CTP + L-Cysteine + 4-phosphopantothenate -> PPi + CMP + (R)-4'-Phosphopantothenoyl-L-cysteine  (cytosol_0)
   Genes: kb|g.1984.peg.4699

6. N-[(R)-4'-Phosphopantothenoyl]-L-cysteine carboxy-lyase, EC 4.1.1.36
   H+ + (R)-4'-Phosphopantothenoyl-L-cysteine -> CO2 + Phosphopantetheine  (cytosol_0)
   Genes: (kb|g.1984.peg.4699) and (kb|g.1984.peg.4699)

7. 4 Phosphopantothenate L cysteine ligase, EC 6.3.2.5, 6.3.2.51
   ATP + L-Cysteine + 4-phosphopantothenate -> PPi + AMP + (R)-4'-Phosphopantothenoyl-L-cysteine  (cytosol_0)
   Genes: kb|g.1984.peg.4699

8. 2,3-Dihydroxy-3-methylbutanoate:NADP+ oxidoreductase (isomerizing), EC 1.1.1.86
   NADPH + H+ + ALCTT <-> NADP + 2,3-Dihydroxy-isovalerate  (cytosol_0)
   Genes: kb|g.1984.peg.2885

9. 2,3-Dihydroxy-3-methylbutanoate hydro-lyase, EC 4.2.1.9
   2,3-Dihydroxy-isovalerate -> H2O + 3-Methyl-2-oxobutanoate  (cytosol_0)
   Genes: kb|g.1984.peg.2725

10. 5,10-Methylenetetrahydrofolate:3-methyl-2-oxobutanoate, EC 2.1.2.11
   H2O + 3-Methyl-2-oxobutanoate + 5-10-Methylenetetrahydrofolate <-> Tetrahydrofolate + 2-Dehydropantoate  (cytosol_0)
   Genes: kb|g.1984.peg.4780

11. Pantoate NADP 2 oxidoreductase, EC 1.1.1.169
   NADP + Pantoate <-> NADPH + H+ + 2-Dehydropantoate  (cytosol_0)
   Genes: (kb|g.1984.peg.2750) or (kb|g.1984.peg.2885)

Subsystem: Pantothenate and CoA biosynthesis